One subsystem of FSW8-bin-2_model_KBase_model (celawson87/reverseEcology), a genome-scale metabolic model of an organism or community that the file does not name: 26 reactions and 8 genes.
The model file names no subsystems; reactions are grouped by the subsystem or pathway that their identifiers have in BiGG, VMH, KEGG or MetaCyc, so a group may be only a fragment of its pathway.

- NADH + 2 H+ + (2E)-Dodecenoyl-[acp] -> NAD + Dodecanoyl-ACP in the cytosol_0. Dodecanoyl acyl carrier protein malonyl CoA C acyltransferasedecarboxylating oxoacyl and enoyl reducing (EC 1.3.1.9, 2.3.1.86), encoded by FSW8-bin-2.genome.CDS.1533.
- Dodecanoyl-ACP + Malonyl-acyl-carrierprotein- -> CO2 + 3-oxotetradecanoyl-acp + ACP in the cytosol_0. dodecanoyl acyl carrier protein malonyl acyl carrier protein C acyltransferase decarboxylating (EC 2.3.1.179, 2.3.1.180, 2.3.1.41), encoded by ((FSW8-bin-2.genome.CDS.1495) and (FSW8-bin-2.genome.CDS.1493)) or ((FSW8-bin-2.genome.CDS.618)).
- NADP + HMA <-> NADPH + 3-oxotetradecanoyl-acp in the cytosol_0. 3R 3 Hydroxytetradecanoyl acyl carrier protein NADP oxidoreductase (EC 1.1.1.100, 2.3.1.85, 2.3.1.86), encoded by FSW8-bin-2.genome.CDS.2182 or FSW8-bin-2.genome.CDS.1534.
- CoA + H+ + hexadecanoyl-acp <-> Palmitoyl-CoA + ACP in the cytosol_0. Acyl carrier protein acetyltransferase, encoded by FSW8-bin-2.genome.CDS.1496.
- H+ + Malonyl-CoA + ACP <-> CoA + Malonyl-acyl-carrierprotein- in the cytosol_0. Malonyl CoA acyl carrier protein S malonyltransferase (EC 2.3.1.39, 2.3.1.85, 2.3.1.86), encoded by FSW8-bin-2.genome.CDS.1496.
- Butyryl-ACP + Malonyl-acyl-carrierprotein- -> CO2 + 3-Oxohexanoyl-[acp] + ACP in the cytosol_0. butyryl acyl carrier protein malonyl acyl carrier protein C acyltransferase decarboxylating (EC 2.3.1.179, 2.3.1.180, 2.3.1.41), encoded by ((FSW8-bin-2.genome.CDS.1495) and (FSW8-bin-2.genome.CDS.1493)) or ((FSW8-bin-2.genome.CDS.618)).
- NADP + D-3-Hydroxyhexanoyl-[acp] <-> NADPH + 3-Oxohexanoyl-[acp] in the cytosol_0. (3R)-3-Hydroxyhexanoyl-[acyl-carrier-protein]:NADP+ oxidoreductase (EC 1.1.1.100, 2.3.1.85, 2.3.1.86), encoded by FSW8-bin-2.genome.CDS.2182 or FSW8-bin-2.genome.CDS.1534.
- Acetyl-CoA + ACP <-> CoA + Acetyl-ACP in the cytosol_0. acetyl-CoA:[acyl-carrier-protein] S-acetyltransferase (EC 2.3.1.179, 2.3.1.180, 2.3.1.38), encoded by (FSW8-bin-2.genome.CDS.1495) and (FSW8-bin-2.genome.CDS.1493).
- Malonyl-acyl-carrierprotein- + Acetyl-ACP -> CO2 + Acetoacetyl-ACP + ACP in the cytosol_0. Acyl acyl carrier protein malonyl acyl carrier protein C acyltransferase decarboxylating (EC 2.3.1.179, 2.3.1.180, 2.3.1.41), encoded by ((FSW8-bin-2.genome.CDS.1493) and (FSW8-bin-2.genome.CDS.1495)) or ((FSW8-bin-2.genome.CDS.618)).
- NADP + (R)-3-Hydroxybutanoyl-[acyl-carrier protein] <-> NADPH + Acetoacetyl-ACP in the cytosol_0. (3R)-3-Hydroxybutanoyl-[acyl-carrier protein]:NADP+ oxidoreductase (EC 1.1.1.100, 2.3.1.85, 2.3.1.86), encoded by FSW8-bin-2.genome.CDS.1534 or FSW8-bin-2.genome.CDS.2182.
- H+ + Hexanoyl-ACP + Malonyl-acyl-carrierprotein- -> CO2 + 3-oxooctanoyl-acp + ACP in the cytosol_0. hexanoyl acyl carrier protein malonyl acyl carrier protein C acyltransferase decarboxylating (EC 2.3.1.179, 2.3.1.180, 2.3.1.41), encoded by ((FSW8-bin-2.genome.CDS.1493) and (FSW8-bin-2.genome.CDS.1495)) or ((FSW8-bin-2.genome.CDS.618)).
- NADP + (R)-3-Hydroxyoctanoyl-[acyl-carrier protein] <-> NADPH + H+ + 3-oxooctanoyl-acp in the cytosol_0. (3R)-3-Hydroxyoctanoyl-[acyl-carrier-protein]:NADP+ oxidoreductase (EC 1.1.1.100, 2.3.1.85, 2.3.1.86), encoded by FSW8-bin-2.genome.CDS.2182 or FSW8-bin-2.genome.CDS.1534.
- Decanoyl-ACP + Malonyl-acyl-carrierprotein- -> CO2 + 3-oxododecanoyl-acp + ACP in the cytosol_0. Decanoyl acyl carrier protein malonyl acyl carrier protein C acyltransferase decarboxylating (EC 2.3.1.179, 2.3.1.180, 2.3.1.41), encoded by ((FSW8-bin-2.genome.CDS.1493) and (FSW8-bin-2.genome.CDS.1495)) or ((FSW8-bin-2.genome.CDS.618)).
- NADP + D-3-Hydroxydodecanoyl-[acp] <-> NADPH + 3-oxododecanoyl-acp in the cytosol_0. (3R)-3-Hydroxydodecanoyl-[acyl-carrier-protein]:NADP+ oxidoreductase (EC 1.1.1.100, 2.3.1.85, 2.3.1.86), encoded by FSW8-bin-2.genome.CDS.1534 or FSW8-bin-2.genome.CDS.2182.
- Myristoyl-ACP + Malonyl-acyl-carrierprotein- -> CO2 + 3-oxohexadecanoyl-acp + ACP in the cytosol_0. Tetradecanoyl acyl carrier protein malonyl acyl carrier protein C acyltransferase decarboxylating (EC 2.3.1.179, 2.3.1.180, 2.3.1.41), encoded by ((FSW8-bin-2.genome.CDS.1495) and (FSW8-bin-2.genome.CDS.1493)) or ((FSW8-bin-2.genome.CDS.618)).
- NADP + R-3-hydroxypalmitoyl-acyl-carrierprotein- <-> NADPH + 3-oxohexadecanoyl-acp in the cytosol_0. (3R)-3-Hydroxypalmitoyl-[acyl-carrier-protein]:NADP+ oxidoreductase (EC 1.1.1.100, 2.3.1.85, 2.3.1.86), encoded by FSW8-bin-2.genome.CDS.2182 or FSW8-bin-2.genome.CDS.1534.
- Octanoyl-ACP + Malonyl-acyl-carrierprotein- -> CO2 + 3-oxodecanoyl-acp + ACP in the cytosol_0. Octanoyl acyl carrier protein malonyl acyl carrier protein C acyltransferase decarboxylating (EC 2.3.1.179, 2.3.1.180, 2.3.1.41), encoded by ((FSW8-bin-2.genome.CDS.1495) and (FSW8-bin-2.genome.CDS.1493)) or ((FSW8-bin-2.genome.CDS.618)).
- NADP + (R)-3-Hydroxydecanoyl-[acyl-carrier protein] <-> NADPH + H+ + 3-oxodecanoyl-acp in the cytosol_0. (3R)-3-Hydroxydecanoyl-[acyl-carrier-protein]:NADP+ oxidoreductase (EC 1.1.1.100, 2.3.1.85, 2.3.1.86), encoded by FSW8-bin-2.genome.CDS.2182 or FSW8-bin-2.genome.CDS.1534.
- NADH + 2 H+ + (2E)-Decenoyl-[acp] -> NAD + Decanoyl-ACP in the cytosol_0. Decanoyl acyl carrier protein malonyl CoA C acyltransferasedecarboxylating oxoacyl and enoyl reducing (EC 1.3.1.9, 2.3.1.86), encoded by FSW8-bin-2.genome.CDS.1533.
- NADH + 2 H+ + But-2-enoyl-[acyl-carrier protein] -> NAD + Butyryl-ACP in the cytosol_0. Butyryl acyl carrier protein malonyl CoA C acyltransferasedecarboxylating oxoacyl and enoyl reducing (EC 1.3.1.9, 2.3.1.86), encoded by FSW8-bin-2.genome.CDS.1533.
- NADH + H+ + (2E)-Octadecenoyl-[acp] <-> NAD + Stearoyl-[acyl-carrier protein] in the cytosol_0. rxn07579 (EC 1.3.1.-, 1.3.1.9), encoded by FSW8-bin-2.genome.CDS.1533.
- NADH + H+ + (2E)-Octenoyl-[acp] -> NAD + Octanoyl-ACP in the cytosol_0. Octanoyl acyl carrier protein malonyl CoA C acyltransferasedecarboxylating oxoacyl and enoyl reducing (EC 1.3.1.9, 2.3.1.86), encoded by FSW8-bin-2.genome.CDS.1533.
- ATP + CoA + Palmitate -> PPi + AMP + H+ + Palmitoyl-CoA in the cytosol_0. Palmitate:CoA ligase (AMP-forming) (EC 6.2.1.3), encoded by FSW8-bin-2.genome.CDS.2388.
- NADH + H+ + (2E)-Hexadecenoyl-[acp] -> NAD + hexadecanoyl-acp in the cytosol_0. Hexadecanoyl acyl carrier protein malonyl CoA C acyltransferasedecarboxylating oxoacyl and enoyl reducing (EC 1.3.1.9, 2.3.1.86), encoded by FSW8-bin-2.genome.CDS.1533.
- NADH + 2 H+ + (2E)-Tetradecenoyl-[acp] -> NAD + Myristoyl-ACP in the cytosol_0. Tetradecanoyl acyl carrier protein malonyl CoA C acyltransferasedecarboxylating oxoacyl and enoyl reducing (EC 1.3.1.9, 2.3.1.86), encoded by FSW8-bin-2.genome.CDS.1533.
- NADH + H+ + (2E)-Hexenoyl-[acp] -> NAD + Hexanoyl-ACP in the cytosol_0. Hexanoyl acyl carrier protein malonyl CoA C acyltransferasedecarboxylating oxoacyl and enoyl reducing (EC 1.3.1.9, 2.3.1.86), encoded by FSW8-bin-2.genome.CDS.1533.

Genes: FSW8-bin-2.genome.CDS.1495, FSW8-bin-2.genome.CDS.1493, FSW8-bin-2.genome.CDS.618, FSW8-bin-2.genome.CDS.1533, FSW8-bin-2.genome.CDS.1496, FSW8-bin-2.genome.CDS.2182, FSW8-bin-2.genome.CDS.1534, FSW8-bin-2.genome.CDS.2388

Subsystem: Fatty acid biosynthesis